One subsystem of Path2Models BMID000000141499, a genome-scale metabolic model of Mannheimia succiniciproducens (strain MBEL55E): 29 reactions and 38 genes.
The model assigns no subsystems; reactions are grouped by the KEGG pathway of their KEGG reaction, so a group may be only a fragment of its pathway. Arrows are two-way because the pipeline did not curate directions.

reaction | equation | compartment | EC | gene rule | PMID
L-serine hydro-lyase [adding 1-C-(indol-3-yl)glycerol 3-phosphate; L-tryptophan and glyceraldehyde-3-phosphate-forming] | H2O + D-glyceraldehyde 3-phosphate + L-tryptophan zwitterion ⇌ L-serine + (1S,2R)-1-C-(indol-3-yl)glycerol 3-phosphate(2-) | intracellular | 4.2.1.20 | MS1153 or MS1154 or MetaCyc_GHGM_1188_MONOMER or MetaCyc_GHGM_1189_MONOMER | -
(1S,2R)-1-C-(indol-3-yl)glycerol 3-phosphate D-glyceraldehyde-3-phosphate-lyase | indole + D-glyceraldehyde 3-phosphate ⇌ (1S,2R)-1-C-(indol-3-yl)glycerol 3-phosphate(2-) | intracellular | 4.1.2.8, 4.2.1.20 | MS1154 or MetaCyc_GHGM_1188_MONOMER or MetaCyc_GHGM_1189_MONOMER | -
1-(2-Carboxyphenylamino)-1-deoxy-D-ribulose-5-phosphate carboxy-lyase(cyclizing) | H(+) + 1-(2-carboxylatophenylamino)-1-deoxy-D-ribulose 5-phosphate(3-) ⇌ CO(2) + H2O + (1S,2R)-1-C-(indol-3-yl)glycerol 3-phosphate(2-) | intracellular | 4.1.1.48 | MS1152 or MetaCyc_GHGM_1187_MONOMER | -
prephenate hydro-lyase (decarboxylating; phenylpyruvate-forming) | H(+) + prephenate ⇌ CO(2) + H2O + keto-phenylpyruvate | intracellular | 1.3.1.12, 4.2.1.51, 4.2.1.91 | MS0900 or MS1657 | -
L-arogenate hydro-lyase (decarboxylating; L-phenylalanine-forming) | H(+) + L-arogenate(1-) ⇌ CO(2) + H2O + L-phenylalanine | intracellular | 4.2.1.51, 4.2.1.91 | MS0900 or MS1657 | -
Prephenate:NAD+ oxidoreductase(decarboxylating) | prephenate + NAD(+) ⇌ NADH(2-) + CO(2) + 3-(4-hydroxyphenyl)pyruvate | intracellular | 1.3.1.12, 1.3.1.43, 1.3.1.52 | MS1102 or MetaCyc_GHGM_1138_MONOMER | -
L-tyrosine:2-oxoglutarate aminotransferase | 2-oxoglutarate + L-tyrosine zwitterion ⇌ 3-(4-hydroxyphenyl)pyruvate + L-glutamate | intracellular | 2.6.1.1, 2.6.1.5, 2.6.1.57, 2.6.1.9 | MS1031 or MS1574 or MS1891 or MetaCyc_GHGM_1067_MONOMER | -
Prephenate:NADP+ oxidoreductase(decarboxylating) | CO(2) + 3-(4-hydroxyphenyl)pyruvate + NADPH ⇌ NADP(+) + prephenate | intracellular | 1.3.1.13, 1.3.1.43 | MS1102 | -
Shikimate:NADP+ 3-oxidoreductase | H(+) + NADPH + 3-Dehydroshikimate ⇌ NADP(+) + shikimate | intracellular | 1.1.1.25, 1.1.1.282 | MS0133 or MS2315 or MetaCyc_GHGM_134_MONOMER or MetaCyc_GHGM_2376_MONOMER | -
ATP:shikimate 3-phosphotransferase | H(+) + 3-phosphoshikimate + ADP ⇌ ATP + shikimate | intracellular | 2.7.1.71 | MS1969 or MetaCyc_GHGM_2023_MONOMER | -
Shikimate:pyrroloquinoline-quinone 3-oxidoreductase | 3-Dehydroshikimate + pyrroloquinoline quinol(3-) ⇌ pyrroloquinoline quinone + shikimate | intracellular | 1.1.5.8, 1.1.99.25 | MS0133 or MS2315 | -
shikimate:NAD+ 3-oxidoreductase | H(+) + NADH(2-) + 3-Dehydroshikimate ⇌ shikimate + NAD(+) | intracellular | 1.1.1.-, 1.1.1.25, 1.1.1.282 | MS0133 or MS2315 | -
L-phenylalanine:NAD+ oxidoreductase (deaminating) | H2O + NAD(+) + L-phenylalanine ⇌ H(+) + NADH(2-) + NH4(+) + keto-phenylpyruvate | intracellular | 1.4.1.20, 1.4.1.9 | MS1031 or MS1574 or MS1891 | -
chorismate pyruvate-lyase (amino-accepting; anthranilate-forming) | H(+) + anthranilate + H2O + pyruvate ⇌ NH4(+) + chorismate(2-) | intracellular | 4.1.3.27 | MS1149 or MS1150 | -
5-O-(1-Carboxyvinyl)-3-phosphoshikimate phosphate-lyase (chorismate-forming) | chorismate(2-) + phosphate ⇌ 5-O-(1-carboxylatovinyl)-3-phosphonatoshikimate | intracellular | 4.2.3.5 | MS0866 or MetaCyc_GHGM_901_MONOMER | -
Phosphoenolpyruvate:3-phosphoshikimate 5-O-(1-carboxyvinyl)-transferase | 3-phosphoshikimate + phosphoenolpyruvate ⇌ 5-O-(1-carboxylatovinyl)-3-phosphonatoshikimate + phosphate | intracellular | 2.5.1.19 | MS1575 or MetaCyc_GHGM_1622_MONOMER | -
Chorismate pyruvate-lyase (amino-accepting) | H(+) + anthranilate + pyruvate + L-glutamate ⇌ chorismate(2-) + L-glutamine zwitterion | intracellular | 4.1.3.27 | MS1149 or MS1150 or MetaCyc_GHGM_1184_MONOMER or MetaCyc_GHGM_1185_MONOMER | -
Chorismate pyruvatemutase | chorismate(2-) ⇌ prephenate | intracellular | 5.4.99.5 | MS1102 or MS1657 or MetaCyc_GHGM_1138_MONOMER | -
L-Phenylalanine:oxygen oxidoreductase (deaminating) | H2O + dioxygen + L-phenylalanine ⇌ NH4(+) + keto-phenylpyruvate + hydrogen peroxide | intracellular | 1.4.3.2 | MS1031 or MS1574 or MS1891 | -
L-Tyrosine:oxygen oxidoreductase (deaminating) | H(+) + H2O + dioxygen + L-tyrosine zwitterion ⇌ H(+) + NH4(+) + 3-(4-hydroxyphenyl)pyruvate + hydrogen peroxide | intracellular | 1.4.3.2 | MS1031 or MS1574 or MS1891 | -
L-tyrosine:pyruvate aminotransferase | pyruvate + L-tyrosine zwitterion ⇌ 3-(4-hydroxyphenyl)pyruvate + L-alanine zwitterion | intracellular | 2.6.1.58 | MS1031 or MS1574 or MS1891 | -
L-phenylalanine:pyruvate aminotransferase | pyruvate + L-phenylalanine ⇌ keto-phenylpyruvate + L-alanine zwitterion | intracellular | 2.6.1.58 | MS1031 or MS1574 or MS1891 | -
L-Phenylalanine:2-oxoglutarate aminotransferase | 2-oxoglutarate + L-phenylalanine ⇌ keto-phenylpyruvate + L-glutamate | intracellular | 2.6.1.1, 2.6.1.24, 2.6.1.42, 2.6.1.5, 2.6.1.57, 2.6.1.58, 2.6.1.60, 2.6.1.7, 2.6.1.9 | MS1574 or MS1891 or MS1031 or MetaCyc_GHGM_1067_MONOMER | -
L-serine hydro-lyase (adding indole; L-tryptophan-forming) | H2O + L-tryptophan zwitterion ⇌ indole + L-serine | intracellular | 4.2.1.122, 4.2.1.20 | MS1153 or MS1154 or MetaCyc_GHGM_1188_MONOMER or MetaCyc_GHGM_1189_MONOMER | -
Phosphoenolpyruvate:D-erythrose-4-phosphate C-(1-carboxyvinyl)transferase (phosphate hydrolysing, 2-carboxy-2-oxoethyl-forming) | H2O + D-erythrose 4-phosphate(2-) + phosphoenolpyruvate ⇌ 7-phospho-2-dehydro-3-deoxy-D-arabino-heptonate + phosphate | intracellular | 2.5.1.54, 4.1.2.15 | MS1104 or MS1184 or MetaCyc_GHGM_1140_MONOMER or MetaCyc_GHGM_1219_MONOMER | -
2-Dehydro-3-deoxy-D-arabino-heptonate 7-phosphate phosphate-lyase (cyclyzing) | (-)-3-dehydroquinate + phosphate ⇌ 7-phospho-2-dehydro-3-deoxy-D-arabino-heptonate | intracellular | 4.2.3.4, 4.6.1.3 | MS1968 or MetaCyc_GHGM_2022_MONOMER | -
N-(5-Phospho-D-ribosyl)anthranilate:pyrophosphate phosphoribosyl-transferase | anthranilate + 5-phosphoribosyl diphosphate ⇌ diphosphate(3-) + N-(5-phosphonato-beta-D-ribosyl)anthranilate | intracellular | 2.4.2.18 | MS1151 or MetaCyc_GHGM_1186_MONOMER | -
N-(5-Phospho-beta-D-ribosyl)anthranilate ketol-isomerase | N-(5-phosphonato-beta-D-ribosyl)anthranilate ⇌ 1-(2-carboxylatophenylamino)-1-deoxy-D-ribulose 5-phosphate(3-) | intracellular | 5.3.1.24 | MS1152 or MetaCyc_GHGM_1187_MONOMER | -
3-Dehydroquinate hydro-lyase | H2O + 3-Dehydroshikimate ⇌ (-)-3-dehydroquinate | intracellular | 4.2.1.10 | MS1790 or MetaCyc_GHGM_1844_MONOMER | -

Genes: MS1153, MS1154, MetaCyc_GHGM_1188_MONOMER, MetaCyc_GHGM_1189_MONOMER, MS1031, MS1574, MS1891, MetaCyc_GHGM_1067_MONOMER, MS1104, MS1184, MetaCyc_GHGM_1140_MONOMER, MetaCyc_GHGM_1219_MONOMER, MS0866, MetaCyc_GHGM_901_MONOMER, MS1152, MetaCyc_GHGM_1187_MONOMER, MS1151, MetaCyc_GHGM_1186_MONOMER, MS1149, MS1150, MetaCyc_GHGM_1184_MONOMER, MetaCyc_GHGM_1185_MONOMER, MS1102, MS1657, MetaCyc_GHGM_1138_MONOMER, MS0900, MS1575, MetaCyc_GHGM_1622_MONOMER, MS1969, MetaCyc_GHGM_2023_MONOMER, MS0133, MS2315, MetaCyc_GHGM_134_MONOMER, MetaCyc_GHGM_2376_MONOMER, MS1790, MetaCyc_GHGM_1844_MONOMER, MS1968, MetaCyc_GHGM_2022_MONOMER

Subsystem: Phenylalanine, tyrosine and tryptophan biosynthesis